One subsystem of AGORA2 Pseudomonas fluorescens R124, a genome-scale metabolic model of Pseudomonas fluorescens R124, version 2.01: 14 reactions and 8 genes.
Reactions are grouped by the subsystem they have in other AGORA2 strains.

1. 1-deoxy-D-xylulose 5-phosphate synthase, EC 4.1.3.37
   Glyceraldehyde 3-phosphate + proton + Pyruvate → Carbon dioxide + 1-deoxy-D-xylulose 5-phosphate  (cytoplasm)
   Genes: 743713.3.4800.peg
   MetaNetX MNXR55306

2. 1-deoxy-D-xylulose reductoisomerase, reversible, EC 1.1.1.267
   1-deoxy-D-xylulose 5-phosphate + proton + Nicotinamide adenine dinucleotide phosphate - reduced ⇌ 2-C-methyl-D-erythritol 4-phosphate + Nicotinamide adenine dinucleotide phosphate  (cytoplasm)
   Genes: I1A_RS05475
   MetaNetX MNXR1818

3. 2-C-methyl-D-erythritol 4-phosphate cytidylyltransferase, EC 2.7.7.60
   2-C-methyl-D-erythritol 4-phosphate + CTP + proton → 4-(cytidine 5-diphospho)-2-C-methyl-D-erythritol + Diphosphate  (cytoplasm)
   Genes: I1A_RS05555
   MetaNetX MNXR69431

4. 4-(cytidine 5-diphospho)-2-C-methyl-D-erythritol kinase, EC 2.7.1.148
   4-(cytidine 5-diphospho)-2-C-methyl-D-erythritol + ATP → 2-phospho-4-(cytidine 5-diphospho)-2-C-methyl-D-erythritol + ADP + proton  (cytoplasm)
   Genes: I1A_RS22885
   MetaNetX MNXR1102

5. 2-C-methyl-D-erythritol 2,4-cyclodiphosphate synthase, EC 4.6.1.12
   2-phospho-4-(cytidine 5-diphospho)-2-C-methyl-D-erythritol → 2-C-methyl-D-erythritol 2,4-cyclodiphosphate + CMP  (cytoplasm)
   Genes: I1A_RS05575
   MetaNetX MNXR3474

6. 2C-methyl-D-erythritol 2,4 cyclodiphosphate dehydratase, EC 1.17.7.1
   2-C-methyl-D-erythritol 2,4-cyclodiphosphate + Nicotinamide adenine dinucleotide - reduced → 1-hydroxy-2-methyl-2-(E)-butenyl 4-diphosphate + Water + Nicotinamide adenine dinucleotide  (cytoplasm)
   Genes: I1A_RS22100
   MetaNetX MNXR55700

7. 1-hydroxy-2-methyl-2-(E)-butenyl 4-diphosphate reductase (dmpp), EC 1.17.1.2
   1-hydroxy-2-methyl-2-(E)-butenyl 4-diphosphate + proton + Nicotinamide adenine dinucleotide - reduced → Dimethylallyl diphosphate + Water + Nicotinamide adenine dinucleotide  (cytoplasm)
   Genes: I1A_RS23445
   MetaNetX MNXR68731

8. 4-hydroxy-3-methylbut-2-enyl diphosphate reductase (NADP), reversible, EC 1.17.1.2
   1-hydroxy-2-methyl-2-(E)-butenyl 4-diphosphate + proton + Nicotinamide adenine dinucleotide phosphate - reduced ⇌ Dimethylallyl diphosphate + Water + Nicotinamide adenine dinucleotide phosphate  (cytoplasm)
   Genes: I1A_RS23445
   MetaNetX MNXR71767

9. 1-hydroxy-2-methyl-2-(E)-butenyl 4-diphosphate reductase (ipdp), EC 1.17.1.2
   1-hydroxy-2-methyl-2-(E)-butenyl 4-diphosphate + proton + Nicotinamide adenine dinucleotide - reduced → Water + Isopentenyl diphosphate + Nicotinamide adenine dinucleotide  (cytoplasm)
   Genes: I1A_RS23445
   MetaNetX MNXR55660

10. all-trans-Heptaprenyltransferase, EC 2.5.1.90
   all-trans-Heptaprenyl diphosphate + Isopentenyl diphosphate → all-trans-Octaprenyl diphosphate + Diphosphate  (cytoplasm)
   MetaNetX MNXR74518

11. trans-hexaprenyltranstransferase, EC 2.5.1.30
   all-trans-Hexaprenyl diphosphate + Isopentenyl diphosphate → all-trans-Heptaprenyl diphosphate + Diphosphate  (cytoplasm)
   MetaNetX MNXR69238

12. Hexaprenyl-pyrophosphate-synthase, EC 2.5.1.83
   Farnesyl diphosphate + 3 Isopentenyl diphosphate → all-trans-Hexaprenyl diphosphate + 3 Diphosphate  (cytoplasm)
   MetaNetX MNXR57406

13. isopentenyl-diphosphateNAD(P)+ oxidoreductase, EC 1.17.1.2
   1-hydroxy-2-methyl-2-(E)-butenyl 4-diphosphate + proton + Nicotinamide adenine dinucleotide phosphate - reduced → Water + Isopentenyl diphosphate + Nicotinamide adenine dinucleotide phosphate  (cytoplasm)
   Genes: I1A_RS23445
   MetaNetX MNXR57060

14. solanesyl-diphosphate:4-hydroxybenzoate nonaprenyltransferase
   4-hydroxybenzoate + all-trans-Nonaprenyl diphosphate; solanesyl diphosphate ⇌ Nonaprenyl-4-hydroxybenzoate + Diphosphate  (cytoplasm)
   Genes: I1A_RS27225

Subsystem: Terpenoid backbone biosynthesis